Tetrahydrobiopterin metabolism in Collinsella sp MS5
Subsystem of AGORA2 Collinsella sp MS5, a genome-scale metabolic model of Collinsella sp MS5, version 2.01. It holds 3 reactions and 2 genes.

reaction | equation | compartment | EC | gene rule | PMID
6, 7-Dihydropteridine Reductase | 6,7-dihydrobiopterin + H+ + NADH → NAD+ + 5,6,7,8-tetrahydrobiopterin | cytosol | 1.5.1.34 | BN1071_RS06065 | -
GTP Cyclohydrolase I | GTP + H2O → 7,8-dihydroneopterin 3-triphosphate(4-) + Formate + H+ | cytosol | 3.5.4.16 | BN1071_RS06140 | -
NADPH:6, 7-Dihydropteridine Oxidoreductase Ec:1.5.1.34 | 6,7-dihydrobiopterin + H+ + NADPH → NADP+ + 5,6,7,8-tetrahydrobiopterin | cytosol | - | BN1071_RS06065 | -

Genes: BN1071_RS06065, BN1071_RS06140